Pathway: Nitrogen metabolism - Bifidobacterium animalis subsp. lactis V9
KEGG pathway blv00910
Organism: Bifidobacterium animalis subsp. lactis V9 (Prokaryotes > Bacteria > Actinomycetota > Bifidobacterium)
The steps and any description are KEGG's general ones. This genome's genes are matched to them by orthology.
Class: Metabolism > Energy metabolism

The biological process of the nitrogen cycle is a complex interplay among different microorganisms catalyzing different reactions, where nitrogen is found in various oxidation states ranging from +5 in nitrate to -3 in ammonia. The core nitrogen cycle involves four reduction pathways and two oxidation pathways. Nitrogen fixation is the process of reducing atmospheric molecular nitrogen to ammonia, a biologically useful reduced form incorporated into amino acids and other vital compounds. The ability of fixing atmospheric nitrogen by the nitrogenase enzyme complex is present in restricted prokaryotes (diazotrophs). The other reduction pathways are assimilatory nitrate reduction and dissimilatory nitrate reduction both for conversion to ammonia, and denitrification. Denitrification is a respiration in which nitrate or nitrite is reduced as a terminal electron acceptor under low oxygen or anoxic conditions, producing gaseous nitrogen compounds (N2, NO and N2O) to the atmosphere. The two oxidation pathways are nitrification and anaerobic ammonium oxidation (anammox). Nitrification is the oxidation of ammonia (NH3) with oxygen into nitrite followed by the oxidation of nitrite into nitrate. The first step is performed by ammonia-oxidizing microorganisms (e.g., Nitrosomonas and Nitrosococcus) and the second step by nitrite-oxidizing microorganisms (e.g., Nitrobacter). Anammox is a biochemical process of oxidizing ammonium (NH4+) into dinitrogen gas (N2) using nitrite as an electron acceptor. It occurs in the anammoxosome, a membrane bound compartment inside the cytoplasm, of anammox bacteria (e.g., Planctomycetes).

Reactions:
Ammonia => L-Glutamine. ATP + L-Glutamate + Ammonia <=> ADP + Orthophosphate + L-Glutamine (R00253, EC 6.3.1.2). Catalysed by glutamine synthetase: BalV_0675, BalV_1182.
L-Glutamate <=> Ammonia. L-Glutamate + NADP+ + H2O <=> 2-Oxoglutarate + Ammonia + NADPH + H+ (R00248, EC 1.4.1.13, 1.4.1.4). Catalysed by glutamate dehydrogenase (NADP+): BalV_0010; glutamate synthase (NADPH) large chain: BalV_0858; glutamate synthase (NADPH) small chain: gltD (BalV_0857).
L-Glutamine => L-Glutamate. 2 L-Glutamate + NADP+ <=> L-Glutamine + 2-Oxoglutarate + NADPH + H+ (R00114, EC 1.4.1.13). Catalysed by glutamate synthase (NADPH) large chain: BalV_0858; glutamate synthase (NADPH) small chain: gltD.
CO2 => HCO3-. HCO3- + H+ <=> CO2 + H2O (R10092, EC 4.2.1.1). Catalysed by carbonic anhydrase: BalV_0056.
